# Cardiolipin Biosynthesis CL(15:0/15:0/i-15:0/16:0) (SMP0204543)

Organism: Homo sapiens
Category: Metabolite Pathway / Metabolic

## Description
Cardiolipin (CL) is an important component of the inner mitochondrial membrane where it constitutes about 20% of the total lipid composition. It is essential for the optimal function of numerous enzymes that are involved in mitochondrial energy metabolism (Wikipedia). Cardiolipin biosynthesis occurs mainly in the mitochondria, but there also exists an alternative synthesis route for CDP-diacylglycerol that takes place in the endoplasmic reticulum. This second route may supplement this pathway. All membrane-localized enzymes are coloured dark green in the image. First, dihydroxyacetone phosphate (or glycerone phosphate) from glycolysis is used by the cytosolic enzyme glycerol-3-phosphate dehydrogenase [NAD(+)] to synthesize sn-glycerol 3-phosphate. Second, the mitochondrial outer membrane enzyme glycerol-3-phosphate acyltransferase esterifies an acyl-group to the sn-1 position of sn-glycerol 3-phosphate to form 1-acyl-sn-glycerol 3-phosphate (lysophosphatidic acid or LPA). Third, the enzyme 1-acyl-sn-glycerol-3-phosphate acyltransferase converts LPA into phosphatidic acid (PA or 1,2-diacyl-sn-glycerol 3-phosphate) by esterifying an acyl-group to the sn-2 position of the glycerol backbone. PA is then transferred to the inner mitochondrial membrane to continue cardiolipin synthesis. Fourth, magnesium-dependent phosphatidate cytidylyltransferase catalyzes the conversion of PA into CDP-diacylglycerol. Fifth, CDP-diacylglycerol--glycerol-3-phosphate 3-phosphatidyltransferase synthesizes phosphatidylglycerophosphate (PGP). Sixth, phosphatidylglycerophosphatase and protein-tyrosine phosphatase dephosphorylates PGP to form phosphatidylglycerol (PG). Last, cardiolipin synthase catalyzes the synthesis of cardiolipin by transferring a phosphatidyl group from a second CDP-diacylglycerol to PG. It requires a divalent metal cation cofactor.

## Reactions among these elements
1. Dihydroxyacetone phosphate + NADH => Glycerol 3-phosphate + NAD; catalyst: Glycerol-3-phosphate dehydrogenase [NAD(+)], cytoplasmic (GPD1)
2. CDP-DG(15:0/15:0) + Glycerol 3-phosphate => PGP(15:0/15:0) + Cytidine monophosphate; catalyst: CDP-diacylglycerol--glycerol-3-phosphate 3-phosphatidyltransferase, mitochondrial
3. Pentadecanoyl-CoA + Glycerol 3-phosphate => Coenzyme A + LysoPA(15:0/0:0); catalyst: Glycerol-3-phosphate acyltransferase (GPAM), glycerol-3-phosphate acyltransferase
4. LysoPA(15:0/0:0) + Pentadecanoyl-CoA => Coenzyme A + PA(15:0/15:0); catalyst: 1-Acyl-sn-glycerol-3-phosphate acyltransferase epsilon

## Proteins
Glycerol-3-phosphate dehydrogenase [NAD(+)], cytoplasmic (GPD1, P21695); 1-Acyl-sn-glycerol-3-phosphate acyltransferase epsilon (AGPAT5, Q9NUQ2); Phosphatidate cytidylyltransferase 2 (CDS2, O95674); CDP-diacylglycerol--glycerol-3-phosphate 3-phosphatidyltransferase, mitochondrial (PGS1, Q32NB8); Phosphatidylglycerophosphatase and protein-tyrosine phosphatase 1 (PTPMT1, Q8WUK0); Cardiolipin synthase (CRLS1, Q9UJA2); Glycerol-3-phosphate acyltransferase

## Genes in the diagram
GPAM

## Metabolites
CDP-DG(15:0/15:0); Coenzyme A; Cytidine monophosphate; Cytidine triphosphate; Dihydroxyacetone phosphate; Glycerol 3-phosphate; Hydrogen Ion; LysoPA(15:0/0:0); NAD; NADH; PA(15:0/15:0); Pentadecanoyl-CoA; PG(16:0/16:0); PGP(15:0/15:0); Phosphate; Pyrophosphate; Water

## References
PMID 16678169, PMID 21173190, PMID 22409430, PMID 18238778, PMID 16460752, PMID 24549054, PMID 7772607, PMID 14702039, PMID 17974005